Path2Models BMID000000142836: Glycerophospholipid metabolism
Organism: Clostridium botulinum (strain H04402 065 / Type A5)
20 reactions and 17 genes.
The model assigns no subsystems; reactions are grouped by the KEGG pathway of their KEGG reaction, so a group may be only a fragment of its pathway. Arrows are two-way because the pipeline did not curate directions.

1. CDP-diacylglycerol:L-serine 3-phosphatidyltransferase (MNXR58187_i), EC 2.7.8.8
   H(+) + CMP + 3-sn-phosphatidyl-L-serine <=> a CDP-diacylglycerol + L-serine  (intracellular)
   Genes: H04402_00187

2. CTP:phosphatidate cytidyltransferase (MNXR5890_i), EC 2.7.7.41
   H(+) + diphosphate(3-) + a CDP-diacylglycerol <=> H(+) + a 1,2-diacylglycerol-3-phosphate + CTP(3-)  (intracellular)
   Genes: H04402_02457

3. acyl-CoA:1-acyl-sn-glycerol-3-phosphate 2-O-acyltransferase (MNXR7806_i), EC 2.3.1.51
   a 1,2-diacylglycerol-3-phosphate + CoA <=> 1-acyl-sn-glycerol 3-phosphate + acyl-CoA  (intracellular)
   Genes: H04402_00197 or H04402_00433

4. acyl-CoA:sn-glycerol-3-phosphate 1-O-acyltransferase (MNXR6027_i), EC 2.3.1.15
   CoA + 1-acyl-sn-glycerol 3-phosphate <=> acyl-CoA + sn-glycerol 3-phosphate(2-)  (intracellular)
   Genes: H04402_02483

5. Phosphatidylglycerol cholinephosphohydrolase (MNXR59313_i), EC 3.1.4.3
   H2O + sn-glycerol 3-phosphate(2-) <=> H(+) + 1,2-diacyl-sn-glycerol + sn-glycerol 3-phosphate(2-)  (intracellular)
   Genes: H04402_02727

6. ATP:1,2-diacylglycerol 3-phosphotransferase (MNXR1417_i), EC 2.7.1.107
   H(+) + a 1,2-diacylglycerol-3-phosphate + ADP <=> ATP + 1,2-diacyl-sn-glycerol  (intracellular)
   Genes: H04402_03035

7. Phosphatidylcholine cholinephosphohydrolase (MNXR26277_i), EC 3.1.4.3
   H(+) + choline phosphate + 1,2-diacyl-sn-glycerol <=> a 1,2-diacyl-sn-glycero-3-phosphocholine + H2O  (intracellular)
   Genes: H04402_02727

8. Phosphatidylethanolamine ethanolaminephosphohydrolase (MNXR56065_i), EC 3.1.4.3
   H2O + sn-glycero-3-phosphoethanolamine zwitterion <=> phosphoethanolamine + 1,2-diacyl-sn-glycerol  (intracellular)
   Genes: H04402_02727

9. 1,2-diacyl-sn-glycerol 3-phosphate phosphohydrolase (MNXR4097_i), EC 3.1.3.4, 3.1.3.81
   1,2-diacyl-sn-glycerol + phosphate <=> a 1,2-diacylglycerol-3-phosphate + H2O  (intracellular)
   Genes: H04402_03035

10. CTP:1,2-diacyl-sn-glycerol 3-phosphotransferase (MNXR61271_i), EC 2.7.1.174
   H(+) + a 1,2-diacylglycerol-3-phosphate + CDP <=> 1,2-diacyl-sn-glycerol + CTP(3-)  (intracellular)
   Genes: H04402_03035

11. sn-Glycero-3-phosphoethanolamine glycerophosphohydrolase (MNXR2803_i), EC 3.1.4.2, 3.1.4.46
   H2O + sn-glycero-3-phosphoethanolamine zwitterion <=> H(+) + ethanolamine + sn-glycerol 3-phosphate(2-)  (intracellular)
   Genes: H04402_01260 or H04402_03013 or H04402_03299

12. L-1-phosphatidylethanolamine:L-serine phosphatidyltransferase (MNXR57369_i), EC 2.7.8.29
   ethanolamine + 3-sn-phosphatidyl-L-serine <=> sn-glycero-3-phosphoethanolamine zwitterion + L-serine  (intracellular)
   Genes: H04402_00016

13. Phsophatidyl-L-serine carboxy-lyase (MNXR56304_i), EC 4.1.1.65
   H(+) + 3-sn-phosphatidyl-L-serine <=> CO(2) + sn-glycero-3-phosphoethanolamine zwitterion  (intracellular)
   Genes: H04402_00016

14. sn-Glycerol-3-phosphate:NAD+ 2-oxidoreductase (MNXR2438_i), EC 1.1.1.261, 1.1.1.8, 1.1.1.94
   H(+) + NADH(2-) + glycerone phosphate <=> sn-glycerol 3-phosphate(2-) + NAD(+)  (intracellular)
   Genes: H04402_02550

15. sn-Glycerol-3-phosphate:NADP+ 2-oxidoreductase (MNXR2439_i), EC 1.1.1.261, 1.1.1.94
   H(+) + NADPH + glycerone phosphate <=> NADP(+) + sn-glycerol 3-phosphate(2-)  (intracellular)
   Genes: H04402_02550

16. sn-Glycerol-3-phosphate:(acceptor) 2-oxidoreductase (MNXR55514_i), EC 1.1.5.3, 1.1.99.5
   H(+) + sn-glycerol 3-phosphate(2-) + FAD <=> H(+) + FADH2 + glycerone phosphate  (intracellular)
   Genes: H04402_01146 or H04402_02258

17. sn-Glycero-3-phosphocholine glycerophosphohydrolase (MNXR2802_i), EC 3.1.4.2, 3.1.4.46
   H2O + L-alpha-glycerophosphocholine <=> H(+) + sn-glycerol 3-phosphate(2-) + choline  (intracellular)
   Genes: H04402_01260 or H04402_03013 or H04402_03299

18. CDP-diacylglycerol:sn-glycerol-3-phosphate 3-phosphatidyltransferase (MNXR1099_i), EC 2.7.8.5
   H(+) + CMP + 3-(3-sn-phosphatidyl)-sn-glycerol 1-phosphate <=> a CDP-diacylglycerol + sn-glycerol 3-phosphate(2-)  (intracellular)
   Genes: H04402_01095 or H04402_02432

19. CDP-diacylglycerol:phosphatidylglycerol 3-phosphatidyltransferase (MNXR59314_i), EC 2.7.8.-, 2.7.8.5
   H(+) + CMP + a cardiolipin <=> a CDP-diacylglycerol + sn-glycerol 3-phosphate(2-)  (intracellular)
   Genes: H04402_02769

20. R07390 (MNXR56282_i), EC 2.7.8.-
   alditol + a cardiolipin <=> 2 sn-glycerol 3-phosphate(2-)  (intracellular)
   Genes: H04402_02769

Genes: H04402_00187, H04402_00197, H04402_00433, H04402_02483, H04402_03035, H04402_02727, H04402_01260, H04402_03013, H04402_03299, H04402_02550, H04402_01146, H04402_02258, H04402_02457, H04402_00016, H04402_01095, H04402_02432, H04402_02769